Exchange and demand reactions in Saccharomyces cerevisiae S288C
Subsystem of Results_151015_negative_control_0.25_iMM904_NADcorrected_1127_FTHFLm_g_m_n_c (tlawrence3/Tasmanian-Devil), a genome-scale metabolic model of Saccharomyces cerevisiae S288C. It holds 74 reactions.

Boundary reactions, extracellular space, both ways: 1 3 beta D Glucan; 2_Hydroxybutyrate; 2_methylbutyraldehyde; 2 methyl 1 butanol; 2_methylpropanal; 2_phenylethanol; 3 Carboxy 3 hydroxy 4 methylpentanoate; 3_Methylbutanal; S 3 Methyl 2 oxopentanoate; 4_Aminobutanoate; 4_Aminobenzoate; N N bisformyl dityrosine; Acetaldehyde; Adenine; L_Alanine; Allantoate; S Adenosyl L methionine; L_Arginine; L_Aspartate; R R 2 3 Butanediol; Citrate; CO2; Cytosine; L_Cysteine; dTTP; Ergosterol; Ethanol; FMN; Formate; D_Fructose; Fumarate; D_Galactose; D_Galacturonate; D Glucosamine 6 phosphate; D_Glucose; L_Glutamine; L_Glutamate; Glyoxylate; Glycine; Glycerol; Guanine; L_Histidine; Hypoxanthine; Isoamyl_alcohol; isobutyl_alcohol; Indole 3 acetaldehyde; L_Isoleucine; Indole 3 ethanol; L_Leucine; L_Lysine; L_Malate; Maltose; D_Mannose; L_Methionine; Nicotinamide adenine dinucleotide phosphate; Oxaloacetate; Ornithine; Phenylacetaldehyde; Adenosine 3 5 bisphosphate; Pectin; L_Phenylalanine; L_Proline; Putrescine; Riboflavin; D_Sorbitol; L_Serine; Spermidine; L_Threonine; Thymine; L_Tryptophan; tetradecanoate n C140; L_Tyrosine; L_Valine; Xylitol.